Aminobenzoate degradation in an organism or community that the file does not name
Subsystem of 1121114.32.PATRIC.KEGGprot.bhi (csbl/cdifficile_diet_interactions), a genome-scale metabolic model of an organism or community that the file does not name. It holds 6 reactions and 11 genes.
The model file names no subsystems; reactions are grouped by the subsystem or pathway that their identifiers have in BiGG, VMH, KEGG or MetaCyc, so a group may be only a fragment of its pathway.
Gene identifiers with a prefix, such as clj:CLJU_c33070, appear to be sequence matches in KEGG and can belong to other species.

1. 4-Nitrophenylphosphatase, EC 3.1.3.1, 3.1.3.2, 3.1.3.41
   4-Nitrophenyl phosphate + H2O <=> PNP + Phosphate  (cytosol)
   Genes: clj:CLJU_c33070 or bpro:PMF13cell1_03122 or mpsy:CEK71_00440

2. Acylamide aminohydrolase, EC 3.5.1.4
   Benzamide + H2O => Benzoate + NH3  (cytosol)
   Genes: fbt:D770_25305 or lagg:B0E33_10030 or bpro:PMF13cell1_01233

3. Nitrile aminohydrolase, EC 3.5.5.1
   Cyanobenzene + 2 H2O <=> NH3 + Benzoate  (cytosol)
   Genes: ges:VT84_22790

4. vanillin:NAD oxidoreductase, EC 1.2.1.67
   Vanillin + H2O + NAD <=> Vanillate + NADH + 2 H+  (cytosol)
   Genes: phr:C6569_00880 or pstg:E8M01_18255

5. (S)-2-Hydroxy-2-Phenylacetate:Acceptor 2-Oxidoreductase, EC 1.1.99.31
   (S)-Mandelate + FMN <=> Benzoylformate + FMNH2  (cytosol)
   Genes: bhm:D558_0941

6. Benzoyl phosphate phosphohydrolase, EC 3.6.1.7
   Benzoyl phosphate + H2O => Phosphate + H+ + Benzoate  (cytosol)
   Genes: bpro:PMF13cell1_02170